Lactobacillus paracasei strain KL1 (Tjmoutinho/Lactobacillus): Folate biosynthesis
Organism: Lacticaseibacillus paracasei
4 reactions and 2 genes.
The model file names no subsystems; reactions are grouped by the subsystem or pathway that their identifiers have in BiGG, VMH, KEGG or MetaCyc, so a group may be only a fragment of its pathway.

1. 5,6,7,8-tetrahydrobiopterin:NAD+ oxidoreductase, EC 1.5.1.34, 1.6.99.7
   NADH + H+ + Dihydrobiopterin <-> NAD + Tetrahydrobiopterin  (cytosol)
   Genes: 1597_._28_._peg_._1008

2. 5,6,7,8-tetrahydrobiopterin:NADP+ oxidoreductase, EC 1.5.1.34
   NADPH + H+ + Dihydrobiopterin <-> NADP + Tetrahydrobiopterin  (cytosol)
   Genes: 1597_._28_._peg_._1008

3. 7,8-dihydropteroate:L-glutamate ligase (ADP-forming), EC 6.3.2.12, 6.3.2.17
   ATP + L-Glutamate + Dihydropteroate -> ADP + Phosphate + H+ + Dihydrofolate  (cytosol)
   Genes: 1597_._28_._peg_._1176 and 1597_._28_._peg_._1176

4. Tetrahydrofolate:L-glutamate gamma-ligase (ADP-forming), EC 6.3.2.17
   ATP + L-Glutamate + Tetrahydrofolate -> ADP + Phosphate + H+ + THF-L-glutamate  (cytosol)
   Genes: 1597_._28_._peg_._1176 and 1597_._28_._peg_._1176

Genes: 1597_._28_._peg_._1008, 1597_._28_._peg_._1176